One subsystem of Path2Models BMID000000140553, a genome-scale metabolic model of Bacillus megaterium (strain ATCC 12872 / QMB1551): 3 reactions and 3 genes.
The model assigns no subsystems; reactions are grouped by the KEGG pathway of their KEGG reaction, so a group may be only a fragment of its pathway. Arrows are two-way because the pipeline did not curate directions.

- H2O + lactosyl-N-acylsphingosine <-> D-galactosyl-N-acylsphingosine + D-galactopyranose in the intracellular. Digalactosylceramide galactohydrolase (EC 3.2.1.22), encoded by BMQ_0457 or BMQ_2753.
- H2O + lactosyl-N-acylsphingosine <-> beta-D-glucosyl-(1<->1)-ceramide + D-galactopyranose in the intracellular. R06099 (EC 3.2.1.23), encoded by BMQ_2169.
- H(+) + UDP + lactosyl-N-acylsphingosine <-> beta-D-glucosyl-(1<->1)-ceramide + UDP-alpha-D-galactose in the intracellular. UDP-galactose:beta-D-glucosyl-(1<->1)-ceramide beta-1,4-galactosyltransferase (EC 2.4.1.274, 2.4.1.275), encoded by BMQ_2169.

Subsystem: Sphingolipid metabolism